Streptomycin biosynthesis - Staphylococcus aureus subsp. aureus ST228/15532 (MRSA)
KEGG pathway sauk00521
Organism: Staphylococcus aureus subsp. aureus ST228/15532 (MRSA) (Prokaryotes > Bacteria > Bacilli > Staphylococcus)
Genes are placed on KEGG's reference pathway by orthology. The organism may not use every step.
Class: Metabolism > Biosynthesis of other secondary metabolites

Reactions
D-Glucose 1-phosphate <=> D-Glucose 6-phosphate (R08639, EC 5.4.2.2). Catalysed by phosphoglucomutase: SAI3T3_1018550.
1D-myo-Inositol 3-phosphate => myo-Inositol. 1D-myo-Inositol 3-phosphate + H2O <=> myo-Inositol + Orthophosphate (R01187, EC 3.1.3.25). Catalysed by myo-inositol-1(or 4)-monophosphatase: SAI3T3_1007890, SAI3T3_1017060.
D-Glucose => D-Glucose 6-phosphate. ATP + D-Glucose <=> ADP + D-Glucose 6-phosphate (R00299, EC 2.7.1.2). Catalysed by glucokinase: glcK (SAI3T3_1011220).
